Citrate cycle (TCA cycle) in an organism or community that the file does not name
Subsystem of TBhypo3838_SEED_model (joshamilton/Hamilton_acI_2017), a genome-scale metabolic model of an organism or community that the file does not name. It holds 6 reactions and 5 genes.
The model file names no subsystems; reactions are grouped by the subsystem or pathway that their identifiers have in BiGG, VMH, KEGG or MetaCyc, so a group may be only a fragment of its pathway.

reaction | equation | compartment | EC | gene rule | PMID
Isocitrate:NADP+ oxidoreductase (decarboxylating) | NADP + Isocitrate <-> H+ + Oxalosuccinate + NADPH | cytosol_0 | 1.1.1.42 | TBhypo3838_CDS_558 | -
Oxalosuccinate:NADP+ oxidoreductase (decarboxylating) | H+ + Oxalosuccinate -> CO2 + 2-Oxoglutarate | cytosol_0 | 1.1.1.42 | TBhypo3838_CDS_558 | -
(S)-malate:NAD+ oxidoreductase | L-Malate + NAD <-> H+ + Oxaloacetate + NADH | cytosol_0 | 1.1.1.37 | TBhypo3838_CDS_559 | -
isocitrate hydro-lyase | Isocitrate <-> cis-Aconitate + H2O | cytosol_0 | 4.2.1.3 | unknown gene and TBhypo3838_CDS_477 | -
citrate hydro-lyase | Citrate <-> cis-Aconitate + H2O | cytosol_0 | 4.2.1.3 | unknown gene and TBhypo3838_CDS_477 | -
Succinate:CoA ligase (ADP-forming) | Succinate + ATP + CoA <-> Succinyl-CoA + Phosphate + ADP | cytosol_0 | 6.2.1.4 | TBhypo3838_CDS_98 and TBhypo3838_CDS_564 | -